Mycolic acid biosynthesis - Thermus thermophilus SG0.5JP17-16
KEGG pathway tts00074
Organism: Thermus thermophilus SG0.5JP17-16 (Prokaryotes > Bacteria > Deinococcota > Thermus)
Genes are placed on KEGG's reference pathway by orthology. The organism may not use every step.
Class: Metabolism > Lipid metabolism

Reactions
- Malonyl-CoA + Acyl-carrier protein => Malonyl-[acyl-carrier protein]. Malonyl-CoA + Acyl-carrier protein <=> CoA + Malonyl-[acyl-carrier protein] (R01626, EC 2.3.1.39). Catalysed by [acyl-carrier-protein] S-malonyltransferase: Ththe16_0415.
- Apo-[acyl-carrier protein] => Acyl-carrier protein. CoA + Apo-[acyl-carrier protein] <=> Adenosine 3',5'-bisphosphate + Acyl-carrier protein (R01625, EC 2.7.8.7). Catalysed by holo-[acyl-carrier protein] synthase: Ththe16_1398.

Other genes on the map
- Ththe16_0413: Acyl carrier protein [K02078]
